Metabolic pathways - Ligilactobacillus salivarius UCC118 (part 2 of 4)
KEGG pathway lsl01100
Organism: Ligilactobacillus salivarius UCC118 (Prokaryotes > Bacteria > Bacilli > Ligilactobacillus)
Derived from the reference map by orthology, which does not show that the pathway is active here.

## Coenzyme A biosynthesis, pantothenate => CoA (module M00120, complete in this genome)
1) Pantothenate <=> D-4'-Phosphopantothenate. ATP + Pantothenate <=> ADP + D-4'-Phosphopantothenate (R03018, EC 2.7.1.33). Catalysed by type I pantothenate kinase: coaA (LSL_1538).
2) D-4'-Phosphopantothenate <=> (R)-4'-Phosphopantothenoyl-L-cysteine. CTP + D-4'-Phosphopantothenate + L-Cysteine <=> CMP + Diphosphate + (R)-4'-Phosphopantothenoyl-L-cysteine (R04231, EC 6.3.2.5). Catalysed by phosphopantothenoylcysteine decarboxylase / phosphopantothenate---cysteine ligase: LSL_0613.
3) (R)-4'-Phosphopantothenoyl-L-cysteine <=> Pantetheine 4'-phosphate. (R)-4'-Phosphopantothenoyl-L-cysteine <=> Pantetheine 4'-phosphate + CO2 (R03269, EC 4.1.1.36). Catalysed by phosphopantothenoylcysteine decarboxylase / phosphopantothenate---cysteine ligase: LSL_0613.
4) Pantetheine 4'-phosphate <=> Dephospho-CoA. ATP + Pantetheine 4'-phosphate <=> Diphosphate + Dephospho-CoA (R03035, EC 2.7.7.3). Catalysed by pantetheine-phosphate adenylyltransferase: coaD (LSL_0661).
5) Dephospho-CoA <=> CoA. ATP + Dephospho-CoA <=> ADP + CoA (R00130, EC 2.7.1.24). Catalysed by dephospho-CoA kinase: coaE (LSL_0490).

## Adenine ribonucleotide biosynthesis, IMP => ADP,ATP (module M00049, complete in this genome)
1) IMP <=> N6-(1,2-Dicarboxyethyl)-AMP. GTP + IMP + L-Aspartate <=> GDP + Orthophosphate + N6-(1,2-Dicarboxyethyl)-AMP (R01135, EC 6.3.4.4). Catalysed by adenylosuccinate synthase: purA (LSL_1724).
2) N6-(1,2-Dicarboxyethyl)-AMP <=> AMP. N6-(1,2-Dicarboxyethyl)-AMP <=> Fumarate + AMP (R01083, EC 4.3.2.2). Catalysed by adenylosuccinate lyase: purB.
3) AMP <=> ADP. ATP + AMP <=> 2 ADP (R00127, EC 2.7.4.3). Catalysed by adenylate kinase: adk (LSL_1414).
4) ADP <=> ATP. ATP + NDP <=> ADP + Nucleoside triphosphate (R00331, EC 2.7.4.6). Catalysed by nucleoside-diphosphate kinase: ndk.

## C1-unit interconversion, prokaryotes (module M00140, complete in this genome)
1) Tetrahydrofolate <=> 5,10-Methylenetetrahydrofolate. 5,10-Methylenetetrahydrofolate + Glycine + H2O <=> Tetrahydrofolate + L-Serine (R00945, EC 2.1.2.1). Catalysed by glycine hydroxymethyltransferase: glyA (LSL_0878).
2) 5,10-Methylenetetrahydrofolate <=> 5,10-Methenyltetrahydrofolate. 5,10-Methylenetetrahydrofolate + NADP+ <=> 5,10-Methenyltetrahydrofolate + NADPH (R01220, EC 1.5.1.5). Catalysed by methylenetetrahydrofolate dehydrogenase (NADP+) / methenyltetrahydrofolate cyclohydrolase: folD (LSL_0533).
3) 5,10-Methenyltetrahydrofolate <=> 10-Formyltetrahydrofolate. 5,10-Methenyltetrahydrofolate + H2O <=> 10-Formyltetrahydrofolate + H+ (R01655, EC 3.5.4.9). Catalysed by methylenetetrahydrofolate dehydrogenase (NADP+) / methenyltetrahydrofolate cyclohydrolase: folD.
4) 10-Formyltetrahydrofolate <=> Tetrahydrofolate. Tetrahydrofolate + Formate + ATP <=> ADP + Orthophosphate + 10-Formyltetrahydrofolate (R00943, EC 6.3.4.3). Catalysed by formate--tetrahydrofolate ligase: fhs (LSL_0842).

## Galactose degradation, Leloir pathway, galactose => alpha-D-glucose-1P (module M00632, complete in this genome)
1) D-Galactose <=> alpha-D-Galactose (R10619, EC 5.1.3.3). Catalysed by aldose 1-epimerase: galM (LSL_1281), galM (LSL_1503).
2) alpha-D-Galactose <=> alpha-D-Galactose 1-phosphate. ATP + alpha-D-Galactose <=> ADP + alpha-D-Galactose 1-phosphate (R01092, EC 2.7.1.6). Catalysed by galactokinase: galK (LSL_0381).
3) alpha-D-Galactose 1-phosphate + UDP-glucose <=> UDP-alpha-D-galactose + D-Glucose 1-phosphate. UDP-glucose + alpha-D-Galactose 1-phosphate <=> D-Glucose 1-phosphate + UDP-alpha-D-galactose (R00955, EC 2.7.7.12). Catalysed by UDPglucose--hexose-1-phosphate uridylyltransferase: LSL_0383.
4) UDP-alpha-D-galactose <=> UDP-glucose. UDP-glucose <=> UDP-alpha-D-galactose (R00291, EC 5.1.3.2). Catalysed by UDP-glucose 4-epimerase: galE (LSL_0382), gAlE (LSL_0965), galE (LSL_1507).

## Fatty acid biosynthesis, initiation (module M00082, complete in this genome)
1) Acetyl-CoA <=> Malonyl-CoA. ATP + Acetyl-CoA + HCO3- <=> ADP + Orthophosphate + Malonyl-CoA (R00742, EC 6.4.1.2). Catalysed by acetyl-CoA carboxylase, biotin carboxylase subunit: accC (LSL_0458); acetyl-CoA carboxylase carboxyl transferase subunit alpha: accA (LSL_0460); acetyl-CoA carboxylase carboxyl transferase subunit beta: accD (LSL_0459); acetyl-CoA carboxylase biotin carboxyl carrier protein: accB (LSL_0456).
2) Malonyl-CoA <=> Malonyl-[acyl-carrier protein]. Malonyl-CoA + Acyl-carrier protein <=> CoA + Malonyl-[acyl-carrier protein] (R01626, EC 2.3.1.39). Catalysed by [acyl-carrier-protein] S-malonyltransferase: fabD (LSL_0453).
3) From the substrate of step 1: Acetyl-CoA <=> Acetyl-[acyl-carrier protein]. Reaction R01624. No gene is listed for this step.
4) Acetyl-[acyl-carrier protein] + Malonyl-[acyl-carrier protein] <=> Acetoacetyl-[acp]. Reaction R04355 (fabB), as in step 1 of module M00083.
- Alternative to steps 3-4: Acetyl-CoA + Malonyl-[acyl-carrier protein] <=> Acetoacetyl-[acp]. Acetyl-CoA + Malonyl-[acyl-carrier protein] <=> Acetoacetyl-[acp] + CoA + CO2 (R10707, EC 2.3.1.180). Catalysed by 3-oxoacyl-[acyl-carrier-protein] synthase III: fabH (LSL_0451), fabH (LSL_1257).

## dTDP-L-Rha biosynthesis, Glc-1P => dTDP-L-Rha (module M00793, complete in this genome)
1) D-Glucose 1-phosphate <=> dTDP-glucose. dTTP + D-Glucose 1-phosphate <=> Diphosphate + dTDP-glucose (R02328, EC 2.7.7.24). Catalysed by glucose-1-phosphate thymidylyltransferase: rfbA (LSL_1572).
2) dTDP-glucose <=> dTDP-4-oxo-6-deoxy-D-glucose. dTDP-glucose <=> dTDP-4-oxo-6-deoxy-D-glucose + H2O (R06513, EC 4.2.1.46). Catalysed by dTDP-glucose 4,6-dehydratase: rfbB (LSL_1570).
3) dTDP-4-oxo-6-deoxy-D-glucose <=> dTDP-4-dehydro-beta-L-rhamnose (R06514, EC 5.1.3.13). Catalysed by dTDP-4-dehydrorhamnose 3,5-epimerase: rfbC (LSL_1571).
4) dTDP-4-dehydro-beta-L-rhamnose <=> dTDP-L-rhamnose. dTDP-L-rhamnose + NADP+ <=> dTDP-4-dehydro-beta-L-rhamnose + NADPH + H+ (R02777, EC 1.1.1.133). Catalysed by dTDP-4-dehydrorhamnose reductase: rfbD (LSL_1569).

## Glycogen biosynthesis, glucose-1P => glycogen/starch (module M00854, complete in this genome)
1) D-Glucose 1-phosphate <=> UDP-glucose. UTP + D-Glucose 1-phosphate <=> Diphosphate + UDP-glucose (R00289, EC 2.7.7.9). Catalysed by UTP--glucose-1-phosphate uridylyltransferase: galU (LSL_1268).
2) UDP-glucose <=> Amylose. Reaction R00292. No gene is listed for this step.
3) From the substrate of step 1: D-Glucose 1-phosphate <=> ADP-glucose. ATP + D-Glucose 1-phosphate <=> Diphosphate + ADP-glucose (R00948, EC 2.7.7.27). Catalysed by glucose-1-phosphate adenylyltransferase: glgC (LSL_1292), glgC (LSL_1293).
4) ADP-glucose <=> Amylose. ADP-glucose + Amylose <=> ADP + Amylose (R02421, EC 2.4.1.21). Catalysed by starch synthase: glgA (LSL_1291).
5) Amylose <=> Starch (R02110, EC 2.4.1.18). Catalysed by 1,4-alpha-glucan branching enzyme: glgB (LSL_1294).

## C10-C20 isoprenoid biosynthesis, bacteria (module M00364, complete in this genome)
1) Dimethylallyl diphosphate + Isopentenyl diphosphate <=> Geranyl diphosphate. Dimethylallyl diphosphate + Isopentenyl diphosphate <=> Diphosphate + Geranyl diphosphate (R01658, EC 2.5.1.1). Catalysed by geranylgeranyl diphosphate synthase, type II: ispA (LSL_0536).
2) Geranyl diphosphate + Isopentenyl diphosphate <=> trans,trans-Farnesyl diphosphate. Geranyl diphosphate + Isopentenyl diphosphate <=> Diphosphate + trans,trans-Farnesyl diphosphate (R02003, EC 2.5.1.10). Catalysed by geranylgeranyl diphosphate synthase, type II: ispA.
3) trans,trans-Farnesyl diphosphate + Isopentenyl diphosphate <=> Geranylgeranyl diphosphate. trans,trans-Farnesyl diphosphate + Isopentenyl diphosphate <=> Diphosphate + Geranylgeranyl diphosphate (R02061, EC 2.5.1.29). Catalysed by geranylgeranyl diphosphate synthase, type II: ispA.

## Proline biosynthesis, glutamate => proline (module M00015, complete in this genome)
1) L-Glutamate <=> L-Glutamyl 5-phosphate. ATP + L-Glutamate <=> ADP + L-Glutamyl 5-phosphate (R00239, EC 2.7.2.11). Catalysed by glutamate 5-kinase: proB (LSL_1612).
2) L-Glutamyl 5-phosphate <=> L-Glutamate 5-semialdehyde. L-Glutamate 5-semialdehyde + Orthophosphate + NADP+ <=> L-Glutamyl 5-phosphate + NADPH + H+ (R03313, EC 1.2.1.41). Catalysed by glutamate-5-semialdehyde dehydrogenase: proA (LSL_1611).
3) L-Glutamate 5-semialdehyde <=> (S)-1-Pyrroline-5-carboxylate. L-Glutamate 5-semialdehyde <=> (S)-1-Pyrroline-5-carboxylate + H2O (R03314). Non-enzymatic.
4) (S)-1-Pyrroline-5-carboxylate <=> L-Proline. L-Proline + NADP+ <=> (S)-1-Pyrroline-5-carboxylate + NADPH + H+ (R01251, EC 1.5.1.2). Catalysed by pyrroline-5-carboxylate reductase: proC (LSL_1264).

## Cysteine biosynthesis, serine => cysteine (module M00021, complete in this genome)
1) L-Serine <=> O-Acetyl-L-serine. L-Serine + Acetyl-CoA <=> O-Acetyl-L-serine + CoA (R00586, EC 2.3.1.30). Catalysed by serine O-acetyltransferase: metA (LSL_1717).
2) O-Acetyl-L-serine + Hydrogen sulfide <=> L-Cysteine. O-Acetyl-L-serine + Hydrogen sulfide <=> L-Cysteine + Acetate (R00897, EC 2.5.1.47). Catalysed by cysteine synthase: cysK (LSL_0026), cysK (LSL_1718).

## Phosphate acetyltransferase-acetate kinase pathway, acetyl-CoA => acetate (module M00579, complete in this genome)
1) Acetyl-CoA <=> Acetyl phosphate. Acetyl-CoA + Orthophosphate <=> CoA + Acetyl phosphate (R00230, EC 2.3.1.8). Catalysed by phosphate acetyltransferase: pta (LSL_1151).
2) Acetyl phosphate <=> Acetate. ATP + Acetate <=> ADP + Acetyl phosphate (R00315, EC 2.7.2.1). Catalysed by acetate kinase: ackA (LSL_1114), ackA (LSL_1323).

## UDP-GlcA/GalA biosynthesis, UDP-Glc => UDP-GlcA => UDP-GalA (module M00999, complete in this genome)
1) UDP-glucose <=> UDP-glucuronate. UDP-glucose + H2O + 2 NAD+ <=> UDP-glucuronate + 2 NADH + 2 H+ (R00286, EC 1.1.1.22). Catalysed by UDPglucose 6-dehydrogenase: ugd (LSL_0979).
2) UDP-glucuronate <=> UDP-D-galacturonate (R01385, EC 5.1.3.6). Catalysed by UDP-glucuronate 4-epimerase: LSL_0980.

## Pimeloyl-ACP biosynthesis, BioC-BioH pathway, malonyl-ACP => pimeloyl-ACP (module M00572, partly present)
1) Malonyl-[acyl-carrier protein] <=> Malonyl-[acp] methyl ester. Reaction R09543. No gene is listed for this step.
2) Malonyl-[acp] methyl ester <=> 3-Ketoglutaryl-[acp] methyl ester. Malonyl-[acp] methyl ester + Malonyl-[acyl-carrier protein] <=> 3-Ketoglutaryl-[acp] methyl ester + CO2 + Acyl-carrier protein (R10115, EC 2.3.1.179). Catalysed by 3-oxoacyl-[acyl-carrier-protein] synthase II: fabB.
3) 3-Ketoglutaryl-[acp] methyl ester <=> 3-Hydroxyglutaryl-[acp] methyl ester. 3-Ketoglutaryl-[acp] methyl ester + NADPH + H+ <=> 3-Hydroxyglutaryl-[acp] methyl ester + NADP+ (R10116, EC 1.1.1.100). Catalysed by 3-oxoacyl-[acyl-carrier protein] reductase: LSL_0148, fabG, LSL_1468.
4) 3-Hydroxyglutaryl-[acp] methyl ester <=> Enoylglutaryl-[acp] methyl ester. 3-Hydroxyglutaryl-[acp] methyl ester <=> Enoylglutaryl-[acp] methyl ester + H2O (R10117, EC 4.2.1.59). Catalysed by 3-hydroxyacyl-[acyl-carrier-protein] dehydratase: fabA.
5) Enoylglutaryl-[acp] methyl ester <=> Glutaryl-[acp] methyl ester. Enoylglutaryl-[acp] methyl ester + NADPH + H+ <=> Glutaryl-[acp] methyl ester + NADP+ (R10118, EC 1.3.1.10). Catalysed by enoyl-[acyl-carrier protein] reductase I: fabI.
6) Glutaryl-[acp] methyl ester <=> 3-Ketopimeloyl-[acp] methyl ester. Glutaryl-[acp] methyl ester + Malonyl-[acyl-carrier protein] <=> 3-Ketopimeloyl-[acp] methyl ester + CO2 + Acyl-carrier protein (R10119, EC 2.3.1.179). Catalysed by 3-oxoacyl-[acyl-carrier-protein] synthase II: fabB.
7) 3-Ketopimeloyl-[acp] methyl ester <=> 3-Hydroxypimeloyl-[acp] methyl ester. 3-Ketopimeloyl-[acp] methyl ester + NADPH + H+ <=> 3-Hydroxypimeloyl-[acp] methyl ester + NADP+ (R10120, EC 1.1.1.100). Catalysed by 3-oxoacyl-[acyl-carrier protein] reductase: LSL_0148, fabG, LSL_1468.
8) 3-Hydroxypimeloyl-[acp] methyl ester <=> Enoylpimeloyl-[acp] methyl ester. 3-Hydroxypimeloyl-[acp] methyl ester <=> Enoylpimeloyl-[acp] methyl ester + H2O (R10121, EC 4.2.1.59). Catalysed by 3-hydroxyacyl-[acyl-carrier-protein] dehydratase: fabA.
9) Enoylpimeloyl-[acp] methyl ester <=> Pimeloyl-[acyl-carrier protein] methyl ester. Enoylpimeloyl-[acp] methyl ester + NADPH + H+ <=> Pimeloyl-[acyl-carrier protein] methyl ester + NADP+ (R10122, EC 1.3.1.10). Catalysed by enoyl-[acyl-carrier protein] reductase I: fabI.
10) Pimeloyl-[acyl-carrier protein] methyl ester <=> Pimeloyl-[acyl-carrier protein]. Reaction R09725. No gene is listed for this step.

## De novo pyrimidine biosynthesis, glutamine (+ PRPP) => UMP (module M00051, partly present)
1) L-Glutamine <=> Carbamoyl phosphate. 2 ATP + L-Glutamine + HCO3- + H2O <=> 2 ADP + Orthophosphate + L-Glutamate + Carbamoyl phosphate (R00575, EC 6.3.5.5). Catalysed by carbamoyl-phosphate synthase large subunit: carB (LSL_0193); carbamoyl-phosphate synthase small subunit: carA (LSL_0192), carA (LSL_0829).
2) Carbamoyl phosphate <=> N-Carbamoyl-L-aspartate. Carbamoyl phosphate + L-Aspartate <=> Orthophosphate + N-Carbamoyl-L-aspartate (R01397, EC 2.1.3.2). Catalysed by aspartate carbamoyltransferase catalytic subunit: pyrB (LSL_0190).
3) N-Carbamoyl-L-aspartate <=> (S)-Dihydroorotate. (S)-Dihydroorotate + H2O <=> N-Carbamoyl-L-aspartate (R01993, EC 3.5.2.3). Catalysed by dihydroorotase: pyrC (LSL_0191).
4) (S)-Dihydroorotate <=> Orotate. (S)-Dihydroorotate + Fumarate <=> Orotate + Succinate (R01867, EC 1.3.98.1). Catalysed by dihydroorotate dehydrogenase (fumarate): pyrD (LSL_0194).
5) Orotate + 5-Phospho-alpha-D-ribose 1-diphosphate <=> Orotidine 5'-phosphate. Orotidine 5'-phosphate + Diphosphate <=> Orotate + 5-Phospho-alpha-D-ribose 1-diphosphate (R01870, EC 2.4.2.10). Catalysed by orotate phosphoribosyltransferase: pyrE (LSL_0831).
6) Orotidine 5'-phosphate <=> UMP. Orotidine 5'-phosphate <=> UMP + CO2 (R00965, EC 4.1.1.23). Catalysed by orotidine-5'-phosphate decarboxylase: pyrF (LSL_0830).

## C5 isoprenoid biosynthesis, mevalonate pathway (module M00095, partly present)
1) Acetyl-CoA <=> Acetoacetyl-CoA. Reaction R00238. No gene is listed for this step.
2) Acetoacetyl-CoA + Acetyl-CoA <=> (S)-3-Hydroxy-3-methylglutaryl-CoA. (S)-3-Hydroxy-3-methylglutaryl-CoA + CoA <=> Acetyl-CoA + H2O + Acetoacetyl-CoA (R01978, EC 2.3.3.10). Catalysed by hydroxymethylglutaryl-CoA synthase: LSL_0526.
3) (S)-3-Hydroxy-3-methylglutaryl-CoA <=> (R)-Mevalonate. Reaction R02082. No gene is listed for this step.
4) (R)-Mevalonate <=> (R)-5-Phosphomevalonate. ATP + (R)-Mevalonate <=> ADP + (R)-5-Phosphomevalonate (R02245, EC 2.7.1.36). Catalysed by mevalonate kinase: eRG (LSL_0685).
5) (R)-5-Phosphomevalonate <=> (R)-5-Diphosphomevalonate. ATP + (R)-5-Phosphomevalonate <=> ADP + (R)-5-Diphosphomevalonate (R03245, EC 2.7.4.2). Catalysed by phosphomevalonate kinase: LSL_0683.
6) (R)-5-Diphosphomevalonate <=> Isopentenyl diphosphate. ATP + (R)-5-Diphosphomevalonate <=> ADP + Orthophosphate + Isopentenyl diphosphate + CO2 (R01121, EC 4.1.1.33). Catalysed by diphosphomevalonate decarboxylase: LSL_0684.
7) Isopentenyl diphosphate <=> Dimethylallyl diphosphate (R01123, EC 5.3.3.2). Catalysed by isopentenyl-diphosphate Delta-isomerase: LSL_0682.

## Ornithine-ammonia cycle (module M00978, partly present)
1) Ammonia <=> L-Glutamine. ATP + L-Glutamate + Ammonia <=> ADP + Orthophosphate + L-Glutamine (R00253, EC 6.3.1.2). Catalysed by glutamine synthetase: glnA (LSL_0558).
2) L-Glutamine <=> Carbamoyl phosphate. Reaction R00575 (carB, carA), as in step 1 of module M00051.
3) Carbamoyl phosphate <=> L-Citrulline. Reaction R01398. No gene is listed for this step.
4) L-Citrulline <=> N-(L-Arginino)succinate. ATP + L-Citrulline + L-Aspartate <=> AMP + Diphosphate + N-(L-Arginino)succinate (R01954, EC 6.3.4.5). Catalysed by argininosuccinate synthase: argG (LSL_0306).
5) N-(L-Arginino)succinate <=> L-Arginine. N-(L-Arginino)succinate <=> Fumarate + L-Arginine (R01086, EC 4.3.2.1). Catalysed by argininosuccinate lyase: argH (LSL_0305).
6) L-Arginine <=> CO2 + Ammonia. Reaction R13308. No gene is listed for this step.

## Cysteine biosynthesis, methionine => cysteine (module M00609, partly present)
1) L-Methionine <=> S-Adenosyl-L-methionine. Orthophosphate + Diphosphate + S-Adenosyl-L-methionine <=> ATP + L-Methionine + H2O (R00177, EC 2.5.1.6). Catalysed by S-adenosylmethionine synthetase: metK (LSL_0441).
2) S-Adenosyl-L-methionine <=> S-Adenosyl-L-homocysteine. Reaction R10404. No gene is listed for this step.
3) S-Adenosyl-L-homocysteine <=> S-Ribosyl-L-homocysteine. S-Adenosyl-L-homocysteine + H2O <=> S-Ribosyl-L-homocysteine + Adenine (R00194, EC 3.2.2.9). Catalysed by adenosylhomocysteine nucleosidase: pfs (LSL_0859).
4) S-Ribosyl-L-homocysteine <=> L-Homocysteine. S-Ribosyl-L-homocysteine <=> (S)-4,5-Dihydroxypentane-2,3-dione + L-Homocysteine (R01291, EC 4.4.1.21). Catalysed by S-ribosylhomocysteine lyase: luxS (LSL_1173).
5) L-Homocysteine <=> L-Cystathionine. Reaction R10305. No gene is listed for this step.
6) L-Cystathionine <=> L-Cysteine. Reaction R01001. No gene is listed for this step.

## Serine biosynthesis, glycerate-3P => serine (module M00020, partly present)
1) 3-Phospho-D-glycerate <=> 3-Phosphonooxypyruvate. 3-Phospho-D-glycerate + NAD+ <=> 3-Phosphonooxypyruvate + NADH + H+ (R01513, EC 1.1.1.95). Catalysed by D-3-phosphoglycerate dehydrogenase / 2-oxoglutarate reductase: serA (LSL_0092).
2) 3-Phosphonooxypyruvate <=> O-Phospho-L-serine. O-Phospho-L-serine + 2-Oxoglutarate <=> 3-Phosphonooxypyruvate + L-Glutamate (R04173, EC 2.6.1.52). Catalysed by phosphoserine aminotransferase: serC (LSL_0091).
3) O-Phospho-L-serine <=> L-Serine. Reaction R00582. No gene is listed for this step.

## Glycogen degradation, glycogen => glucose-6P (module M00855, partly present)
1) Starch <=> D-Glucose 1-phosphate. Starch + Orthophosphate <=> Amylose + D-Glucose 1-phosphate (R02111, EC 2.4.1.1). Catalysed by glycogen phosphorylase: glgP (LSL_1290).
2) D-Glucose 1-phosphate <=> D-Glucose 6-phosphate (R08639, EC 5.4.2.2). Catalysed by phosphoglucomutase: glmM (LSL_1176).

## Further reactions
- Fumarate <=> (S)-Malate. (S)-Malate <=> Fumarate + H2O (R01082, EC 4.2.1.2). Catalysed by fumarate hydratase, class II: fumC (LSL_1327).
- 2-Hydroxymuconate <=> gamma-Oxalocrotonate (R03966, EC 5.3.2.6). Catalysed by 4-oxalocrotonate tautomerase: LSL_1005.
- Acetaldehyde <=> Acetyl-CoA. Acetaldehyde + CoA + NAD+ <=> Acetyl-CoA + NADH + H+ (R00228, EC 1.2.1.10). Catalysed by acetaldehyde dehydrogenase / alcohol dehydrogenase: LSL_1901.
- 2-Hydroxy-5-methyl-cis,cis-muconate <=> 2-Oxo-5-methyl-cis-muconate (R05389, EC 5.3.2.6). Catalysed by 4-oxalocrotonate tautomerase: LSL_1005.
- Pyruvate <=> Oxaloacetate. ATP + Pyruvate + HCO3- <=> ADP + Orthophosphate + Oxaloacetate (R00344, EC 6.4.1.1). Catalysed by pyruvate carboxylase: pycA (LSL_0658).
- (R)-3-Hydroxybutanoyl-CoA <=> Crotonoyl-CoA. (R)-3-Hydroxybutanoyl-CoA <=> Crotonoyl-CoA + H2O (R03027, EC 4.2.1.55). Catalysed by 3-hydroxybutyryl-CoA dehydratase: maoC (LSL_0486).
- 2-Oxoglutarate <=> L-Glutamate. L-Glutamate + NADP+ + H2O <=> 2-Oxoglutarate + Ammonia + NADPH + H+ (R00248, EC 1.4.1.4). Catalysed by glutamate dehydrogenase (NADP+): gdhA (LSL_1297).
- D-Erythrose 4-phosphate + Glycerone phosphate <=> Sedoheptulose 1,7-bisphosphate. Sedoheptulose 1,7-bisphosphate <=> Glycerone phosphate + D-Erythrose 4-phosphate (R01829, EC 4.1.2.13). Catalysed by fructose-bisphosphate aldolase, class II: fba.
- Dihydropteroate <=> Dihydrofolate. ATP + Dihydropteroate + L-Glutamate <=> ADP + Orthophosphate + Dihydrofolate (R02237, EC 6.3.2.12, 6.3.2.17). Catalysed by dihydrofolate synthase / folylpolyglutamate synthase: folC (LSL_1071).
- Dihydrofolate <=> Tetrahydrofolate. Tetrahydrofolate + NAD+ <=> Dihydrofolate + NADH + H+ (R00936, EC 1.5.1.3). Catalysed by dihydrofolate reductase: folA (LSL_0709).
- Dihydrofolate <=> Tetrahydrofolate. Tetrahydrofolate + NADP+ <=> Dihydrofolate + NADPH + H+ (R00939, EC 1.5.1.3). Catalysed by dihydrofolate reductase: folA.
- 5'-Methylthioadenosine <=> 5-Methylthio-D-ribose. 5'-Methylthioadenosine + H2O <=> Adenine + 5-Methylthio-D-ribose (R01401, EC 3.2.2.9). Catalysed by adenosylhomocysteine nucleosidase: pfs.
- Pyruvate <=> (S)-2-Acetolactate. (S)-2-Acetolactate + CO2 <=> 2 Pyruvate (R00226, EC 2.2.1.6). Catalysed by acetolactate synthase I/II/III large subunit: LSL_0186.
- 3-Methyl-2-oxobutanoic acid <=> L-Valine. L-Valine + 2-Oxoglutarate <=> 3-Methyl-2-oxobutanoic acid + L-Glutamate (R01214, EC 2.6.1.42). Catalysed by branched-chain amino acid aminotransferase: ilvE (LSL_0063).
- 2-Oxobutanoate <=> (S)-2-Aceto-2-hydroxybutanoate. Pyruvate + 2-Oxobutanoate <=> (S)-2-Aceto-2-hydroxybutanoate + CO2 (R08648, EC 2.2.1.6). Catalysed by acetolactate synthase I/II/III large subunit: LSL_0186.
- (S)-3-Methyl-2-oxopentanoic acid <=> L-Isoleucine. L-Isoleucine + 2-Oxoglutarate <=> (S)-3-Methyl-2-oxopentanoic acid + L-Glutamate (R02199, EC 2.6.1.42). Catalysed by branched-chain amino acid aminotransferase: ilvE.
- 5-Oxopentanoate <=> Glutarate. 5-Oxopentanoate + NAD+ + H2O <=> Glutarate + NADH + H+ (R02401, EC 1.2.1.20). Catalysed by succinate-semialdehyde dehydrogenase / glutarate-semialdehyde dehydrogenase: LSL_1298.
- 2-Succinylbenzoate <=> 2-Succinylbenzoyl-CoA. ATP + 2-Succinylbenzoate + CoA <=> AMP + Diphosphate + 2-Succinylbenzoyl-CoA (R04030, EC 6.2.1.26). Catalysed by o-succinylbenzoate---CoA ligase: menE (LSL_0175).
- 2-Succinylbenzoyl-CoA <=> 1,4-Dihydroxy-2-naphthoyl-CoA. 2-Succinylbenzoyl-CoA <=> 1,4-Dihydroxy-2-naphthoyl-CoA + H2O (R07263, EC 4.1.3.36). Catalysed by naphthoate synthase: menB (LSL_0174).
- 1,4-Dihydroxy-2-naphthoyl-CoA <=> 1,4-Dihydroxy-2-naphthoate. 1,4-Dihydroxy-2-naphthoyl-CoA + H2O <=> 1,4-Dihydroxy-2-naphthoate + CoA (R07262, EC 3.1.2.28). Catalysed by 1,4-dihydroxy-2-naphthoyl-CoA hydrolase: comA (LSL_0173).
- Hydroxypyruvate <=> D-Glycerate. D-Glycerate + NAD+ <=> Hydroxypyruvate + NADH + H+ (R01388, EC 1.1.1.29). Catalysed by glycerate dehydrogenase: serA (LSL_1099).
- D-Glycerate <=> 2-Phospho-D-glycerate. D-Glycerate + ATP <=> 2-Phospho-D-glycerate + ADP (R08572, EC 2.7.1.165). Catalysed by glycerate 2-kinase: LSL_1707.
- L-Glutamate <=> L-Glutamyl-tRNA(Glu). tRNA(Glu) + L-Glutamate + ATP <=> L-Glutamyl-tRNA(Glu) + Diphosphate + AMP (R05578, EC 6.1.1.24). Catalysed by nondiscriminating glutamyl-tRNA synthetase: glnS (LSL_1248).
- 2-Phosphoglycolate <=> Glycolate. 2-Phosphoglycolate + H2O <=> Glycolate + Orthophosphate (R01334, EC 3.1.3.18). Catalysed by phosphoglycolate phosphatase: LSL_1502.
- Glycine <=> Ammonia. Glycine + Tetrahydrofolate + NAD+ <=> 5,10-Methylenetetrahydrofolate + Ammonia + CO2 + NADH + H+ (R01221, EC 1.4.1.27). Catalysed by dihydrolipoyl dehydrogenase: lpd (LSL_0156).
- 5-Amino-6-(5'-phospho-D-ribitylamino)uracil <=> 5-Amino-6-(1-D-ribitylamino)uracil. 5-Amino-6-(5'-phospho-D-ribitylamino)uracil + H2O <=> 5-Amino-6-(1-D-ribitylamino)uracil + Orthophosphate (R07280, EC 3.1.3.104). Catalysed by 5-amino-6-(5-phospho-D-ribitylamino)uracil phosphatase: LSL_1002.
- Riboflavin <=> FMN. ATP + Riboflavin <=> ADP + FMN (R00549, EC 2.7.1.26). Catalysed by riboflavin kinase / FMN adenylyltransferase: ribF (LSL_0575).
- FMN <=> FAD. ATP + FMN <=> Diphosphate + FAD (R00161, EC 2.7.7.2). Catalysed by riboflavin kinase / FMN adenylyltransferase: ribF.
- Adenylyl-[sulfur-carrier protein] <=> Thiocarboxy-[sulfur-carrier protein]. [Enzyme]-S-sulfanylcysteine + Adenylyl-[sulfur-carrier protein] + Reduced acceptor <=> AMP + Thiocarboxy-[sulfur-carrier protein] + [Enzyme]-cysteine + Acceptor (R07461, EC 2.8.1.4). Catalysed by tRNA uracil 4-sulfurtransferase: thiI (LSL_1073).
- 4-Amino-2-methyl-5-(phosphooxymethyl)pyrimidine <=> 4-Amino-5-hydroxymethyl-2-methylpyrimidine diphosphate. ATP + 4-Amino-2-methyl-5-(phosphooxymethyl)pyrimidine <=> ADP + 4-Amino-5-hydroxymethyl-2-methylpyrimidine diphosphate (R04509, EC 2.7.4.7). Catalysed by hydroxymethylpyrimidine/phosphomethylpyrimidine kinase: thiD (LSL_1583).
- 1,4-Dihydroxy-2-naphthoate + all-trans-Polyprenyl diphosphate <=> Demethylmenaquinol. all-trans-Polyprenyl diphosphate + 1,4-Dihydroxy-2-naphthoate <=> Demethylmenaquinol + Diphosphate + CO2 (R10757, EC 2.5.1.74). Catalysed by 1,4-dihydroxy-2-naphthoate polyprenyltransferase: menA (LSL_1027).
- N-Succinyl-LL-2,6-diaminoheptanedioate <=> LL-2,6-Diaminoheptanedioate. N-Succinyl-LL-2,6-diaminoheptanedioate + H2O <=> Succinate + LL-2,6-Diaminoheptanedioate (R02734, EC 3.5.1.18). Catalysed by succinyl-diaminopimelate desuccinylase: LSL_0133, LSL_1467.
- L-Cystathionine <=> L-Homocysteine. L-Cystathionine + H2O <=> L-Homocysteine + Ammonia + Pyruvate (R01286, EC 4.4.1.13). Catalysed by cysteine-S-conjugate beta-lyase: metC (LSL_0027); cysteine-S-conjugate beta-lyase: LSL_0204, LSL_1499.
- 4-Methylbenzyl alcohol <=> p-Tolualdehyde. 4-Methylbenzyl alcohol + NAD+ <=> p-Tolualdehyde + NADH + H+ (R05282, EC 1.1.1.90). Catalysed by aryl-alcohol dehydrogenase: adhC (LSL_1748).
- 2-Methylbenzyl alcohol <=> 2-Methylbenzaldehyde. 2-Methylbenzyl alcohol + NAD+ <=> 2-Methylbenzaldehyde + NADH + H+ (R05348, EC 1.1.1.90). Catalysed by aryl-alcohol dehydrogenase: adhC.
- 3-Methylbenzyl alcohol <=> 3-Methylbenzaldehyde. 3-Methylbenzyl alcohol + NAD+ <=> 3-Methylbenzaldehyde + NADH + H+ (R05347, EC 1.1.1.90). Catalysed by aryl-alcohol dehydrogenase: adhC.
- (3S)-3-Hydroxyadipyl-CoA <=> 3-Oxoadipyl-CoA. (3S)-3-Hydroxyadipyl-CoA + NAD+ <=> 3-Oxoadipyl-CoA + NADH + H+ (R06941, EC 1.1.1.157). Catalysed by 3-hydroxybutyryl-CoA dehydrogenase: LSL_0136.
- Nicotinate D-ribonucleotide <=> Deamino-NAD+. ATP + Nicotinate D-ribonucleotide <=> Diphosphate + Deamino-NAD+ (R03005, EC 2.7.7.18). Catalysed by nicotinate-nucleotide adenylyltransferase: nadD (LSL_0502).
- Deamino-NAD+ <=> NAD+. ATP + Deamino-NAD+ + Ammonia <=> AMP + Diphosphate + NAD+ (R00189, EC 6.3.1.5). Catalysed by NAD+ synthase: nadE (LSL_1260).
- L-Leucine <=> 4-Methyl-2-oxopentanoate. L-Leucine + 2-Oxoglutarate <=> 4-Methyl-2-oxopentanoate + L-Glutamate (R01090, EC 2.6.1.42). Catalysed by branched-chain amino acid aminotransferase: ilvE.
- Enzyme N6-(dihydrolipoyl)lysine <=> Enzyme N6-(lipoyl)lysine. Enzyme N6-(dihydrolipoyl)lysine + NAD+ <=> Enzyme N6-(lipoyl)lysine + NADH + H+ (R07618, EC 1.8.1.4). Catalysed by dihydrolipoyl dehydrogenase: lpd.
- D-Fructose 6-phosphate <=> D-Mannose 6-phosphate. D-Mannose 6-phosphate <=> D-Fructose 6-phosphate (R00772, EC 5.3.1.8). Catalysed by mannose-6-phosphate isomerase: manA (LSL_1613).
- D-Glyceraldehyde 3-phosphate + Pyruvate <=> 1-Deoxy-D-xylulose 5-phosphate. Pyruvate + D-Glyceraldehyde 3-phosphate <=> 1-Deoxy-D-xylulose 5-phosphate + CO2 (R05636, EC 2.2.1.7). Catalysed by 1-deoxy-D-xylulose-5-phosphate synthase: dxs (LSL_0209).
- 4-(Cytidine 5'-diphospho)-2-C-methyl-D-erythritol <=> 2-Phospho-4-(cytidine 5'-diphospho)-2-C-methyl-D-erythritol. 4-(Cytidine 5'-diphospho)-2-C-methyl-D-erythritol + ATP <=> 2-Phospho-4-(cytidine 5'-diphospho)-2-C-methyl-D-erythritol + ADP (R05634, EC 2.7.1.148). Catalysed by 4-diphosphocytidyl-2-C-methyl-D-erythritol kinase: ispE (LSL_0234).
- Anthraniloyl-CoA <=> 2-Methylquinolin-4-ol. Anthraniloyl-CoA + 2 Malonyl-CoA <=> 2-Methylquinolin-4-ol + 3 CO2 + 3 CoA (R12049, EC 2.3.1.-). Catalysed by acyl carrier protein: acpP (LSL_0452), acpP (LSL_0624).
- 2-Dehydropantoate <=> (R)-Pantoate. (R)-Pantoate + NADP+ <=> 2-Dehydropantoate + NADPH + H+ (R02472, EC 1.1.1.169). Catalysed by 2-dehydropantoate 2-reductase: apbA (LSL_1365).
- 3-Dehydroquinate <=> 3-Dehydroshikimate. 3-Dehydroquinate <=> 3-Dehydroshikimate + H2O (R03084, EC 4.2.1.10). Catalysed by 3-dehydroquinate dehydratase I: aroD (LSL_1796).
- 2-Oxo-3-hydroxy-4-phosphobutanoate <=> O-Phospho-4-hydroxy-L-threonine. O-Phospho-4-hydroxy-L-threonine + 2-Oxoglutarate <=> 2-Oxo-3-hydroxy-4-phosphobutanoate + L-Glutamate (R05085, EC 2.6.1.52). Catalysed by phosphoserine aminotransferase: serC.
